Chlorocyclohexane and chlorobenzene degradation in Nonlabens dokdonensis (strain DSM 17205 / KCTC 12402 / DSW-6)
Subsystem of Path2Models BMID000000142104, a genome-scale metabolic model of Nonlabens dokdonensis (strain DSM 17205 / KCTC 12402 / DSW-6). It holds 7 reactions and 2 genes.
The model assigns no subsystems; reactions are grouped by the KEGG pathway of their KEGG reaction, so a group may be only a fragment of its pathway. Arrows are two-way because the pipeline did not curate directions.

1. 4-carboxymethylenebut-2-en-4-olide lactonohydrolase, EC 3.1.1.45
   H2O + trans-dienelactone <=> H(+) + maleylacetate  (intracellular)
   Genes: DDD_3336

2. 4-Carboxymethylenebut-2-en-4-olide lactonohydrolase, EC 3.1.1.45
   H2O + 4-carboxylatomethylenebut-2-en-4-olide <=> H(+) + maleylacetate  (intracellular)
   Genes: DDD_3336

3. Chloroacetic acid halidohydrolase, EC 3.8.1.10, 3.8.1.2, 3.8.1.3, 3.8.1.9
   H(+) + glycolate + Cl(-) <=> chloroacetate + H2O  (intracellular)
   Genes: DDD_3117

4. 4-carboxymethylenebut-2-en-4-olide lactonohydrolase, EC 3.1.1.45
   H2O + 2,5-dichloro-trans-dienelactone <=> H(+) + 2,5-dichloro-4-oxohex-2-enedioate(2-)  (intracellular)
   Genes: DDD_3336

5. R05511, EC 3.1.1.45
   H2O + cis-2-chloro-4-carboxylatomethylenebut-2-en-1,4-olide <=> H(+) + 2-chloromaleylacetate  (intracellular)
   Genes: DDD_3336

6. Protoanemonin lactonohydrolase, EC 3.1.1.45
   H2O + protoanemonin <=> H(+) + cis-Acetylacrylate  (intracellular)
   Genes: DDD_3336

7. 2,3,5-trichlorodienelactone lactonohydrolase, EC 3.1.1.45
   H2O + 2,3,5-Trichlorodienelactone <=> H(+) + 2,3,5-trichloromaleylacetic acid  (intracellular)
   Genes: DDD_3336

Genes: DDD_3336, DDD_3117